Phenylpropanoid biosynthesis in an organism or community that the file does not name
Subsystem of 2023-04-19_First_EC_model (eljungqvist/eciGEL), a genome-scale metabolic model of an organism or community that the file does not name. It holds 12 reactions and 2 genes.
The model file names no subsystems; reactions are grouped by the subsystem or pathway that their identifiers have in BiGG, VMH, KEGG or MetaCyc, so a group may be only a fragment of its pathway.

reaction | equation | compartment | EC | gene rule | PMID
Caffeate:CoA ligase (AMP-forming); | ATP + CoA + Caffeate → Diphosphate + AMP + Caffeoyl-CoA | cytosol | 6.2.1.12 | G_IB49_05325 | -
Caffeate:CoA ligase (AMP-forming); (reversible) | Diphosphate + AMP + Caffeoyl-CoA → ATP + CoA + Caffeate | cytosol | 6.2.1.12 | G_IB49_05325 | -
Ferulate:CoA ligase (AMP-forming) | ATP + CoA + Ferulate → Diphosphate + AMP + Feruloyl-CoA | cytosol | 6.2.1.12 | G_IB49_05325 | -
Ferulate:CoA ligase (AMP-forming) (reversible) | Diphosphate + AMP + Feruloyl-CoA → ATP + CoA + Ferulate | cytosol | 6.2.1.12 | G_IB49_05325 | -
Sinapate:CoA ligase (AMP-forming) | ATP + CoA + Sinapate → Diphosphate + AMP + Sinapoyl-CoA | cytosol | 6.2.1.12 | G_IB49_05325 | -
Sinapate:CoA ligase (AMP-forming) (reversible) | Diphosphate + AMP + Sinapoyl-CoA → ATP + CoA + Sinapate | cytosol | 6.2.1.12 | G_IB49_05325 | -
trans-Cinnamate:CoA ligase (AMP-forming) | ATP + CoA + trans-Cinnamate → Diphosphate + AMP + Cinnamoyl-CoA | cytosol | 6.2.1.12 | G_IB49_05325 | -
trans-Cinnamate:CoA ligase (AMP-forming) (reversible) | Diphosphate + AMP + Cinnamoyl-CoA → ATP + CoA + trans-Cinnamate | cytosol | 6.2.1.12 | G_IB49_05325 | -
beta-D-Glucosyl-2-coumarinate glucohydrolase | H2O + cis-beta-D-Glucosyl-2-hydroxycinnamate → D-Glucose + cis-2-Hydroxycinnamate | cytosol | 3.2.1.21 | G_IB49_08540 | -
beta-D-Glucosyl-2-coumarinate glucohydrolase (reversible) | D-Glucose + cis-2-Hydroxycinnamate → H2O + cis-beta-D-Glucosyl-2-hydroxycinnamate | cytosol | 3.2.1.21 | G_IB49_08540 | -
4-coumarate:CoA ligase (AMP-forming) | ATP + CoA + 5-Hydroxyferulic acid methyl ester → Diphosphate + AMP + 5-Hydroxyferuloyl-CoA | cytosol | 6.2.1.12 | G_IB49_05325 | -
4-coumarate:CoA ligase (AMP-forming) (reversible) | Diphosphate + AMP + 5-Hydroxyferuloyl-CoA → ATP + CoA + 5-Hydroxyferulic acid methyl ester | cytosol | 6.2.1.12 | G_IB49_05325 | -

Genes: G_IB49_05325, G_IB49_08540